Oxidative phosphorylation - Thermoanaerobacter sp. RKWS2
KEGG pathway thez00190
Organism: Thermoanaerobacter sp. RKWS2 (Prokaryotes > Bacteria > Clostridia > Thermoanaerobacter)
Derived from the reference map by orthology, which does not show that the pathway is active here.
Only part of this genome's gene assignments is listed here.
Class: Metabolism > Energy metabolism

[Reactions]
Ubiquinone + NADH + H+ => Ubiquinol + NAD+. Ubiquinone + NADH + H+ + 4 H+ <=> Ubiquinol + NAD+ + 4 H+ (R11945, EC 7.1.1.2). Catalysed by NADH-quinone oxidoreductase subunit B: nuoB (OEI98_000046); NADH-quinone oxidoreductase subunit D: OEI98_000049.

[Other genes on the map]
atpF (OEI98_000747): F-type H+-transporting ATPase subunit b [K02109]
atpE (OEI98_000746): F-type H+-transporting ATPase subunit c [K02110]
atpA (OEI98_000749): F-type H+/Na+-transporting ATPase subunit alpha [K02111; EC 7.1.2.2, 7.2.2.1]
atpD (OEI98_000751): F-type H+/Na+-transporting ATPase subunit beta [K02112; EC 7.1.2.2, 7.2.2.1]
atpH (OEI98_000748): F-type H+-transporting ATPase subunit delta [K02113]
atpG (OEI98_000750): F-type H+-transporting ATPase subunit gamma [K02115]
ppaX (OEI98_002409): pyrophosphatase PpaX [K06019; EC 3.6.1.1]

[Modules complete in this genome]
F-type ATPase, prokaryotes and chloroplasts (M00157)
